Cofactor and Prosthetic Group Biosynthesis in Bacillus subtilis subsp. subtilis str. 168
Subsystem of uh1_transposed_filled_constrained (YahyaFarooqi/AntiGEM), a genome-scale metabolic model of Bacillus subtilis subsp. subtilis str. 168. It holds 24 reactions and 24 genes.
The model file names no subsystems; reactions are grouped by the subsystem or pathway that their identifiers have in BiGG, VMH, KEGG or MetaCyc, so a group may be only a fragment of its pathway.

1. 4-amino-4-deoxychorismate synthase, EC 2.6.1.85
   Chorismate + L-Glutamine → 4-amino-4-deoxychorismate + L-Glutamate  (cytosol)
   Genes: pabB [BSU00740] and pabA [BSU00750]

2. 4-aminobenzoate synthase, EC 4.1.3.38
   4-amino-4-deoxychorismate → 4-Aminobenzoate + H+ + Pyruvate  (cytosol)
   Genes: pabC [BSU00760]

3. 1-deoxy-D-xylulose 5-phosphate synthase, EC 2.2.1.7
   Glyceraldehyde 3-phosphate + H+ + Pyruvate → CO2 + 1-deoxy-D-xylulose 5-phosphate  (cytosol)
   Genes: dxs [BSU24270]

4. 1-deoxy-D-xylulose reductoisomerase, EC 1.1.1.267
   1-deoxy-D-xylulose 5-phosphate + H+ + Nicotinamide adenine dinucleotide phosphate - reduced → 2-C-methyl-D-erythritol 4-phosphate + Nicotinamide adenine dinucleotide phosphate  (cytosol)
   Genes: dxr [BSU16550]

5. 2-C-methyl-D-erythritol 4-phosphate cytidylyltransferase, EC 2.7.7.60
   2-C-methyl-D-erythritol 4-phosphate + CTP + H+ → 4-(cytidine 5'-diphospho)-2-C-methyl-D-erythritol + Diphosphate  (cytosol)
   Genes: ispD [BSU00900]

6. 4-(cytidine 5'-diphospho)-2-C-methyl-D-erythritol kinase, EC 2.7.1.148
   4-(cytidine 5'-diphospho)-2-C-methyl-D-erythritol + ATP → 2-phospho-4-(cytidine 5'-diphospho)-2-C-methyl-D-erythritol + ADP + H+  (cytosol)
   Genes: ispE [BSU00460]

7. 2-C-methyl-D-erythritol 2,4-cyclodiphosphate synthase, EC 4.6.1.12
   2-phospho-4-(cytidine 5'-diphospho)-2-C-methyl-D-erythritol → 2-C-methyl-D-erythritol 2,4-cyclodiphosphate + CMP  (cytosol)
   Genes: ispF [BSU00910]

8. 2C-methyl-D-erythritol 2,4 cyclodiphosphate dehydratase
   2-C-methyl-D-erythritol 2,4-cyclodiphosphate + Nicotinamide adenine dinucleotide - reduced → 1-hydroxy-2-methyl-2-(E)-butenyl 4-diphosphate + H2O + Nicotinamide adenine dinucleotide  (cytosol)
   Genes: ispG [BSU25070]

9. 1-hydroxy-2-methyl-2-(E)-butenyl 4-diphosphate reductase (dmpp), EC 1.17.1.2
   1-hydroxy-2-methyl-2-(E)-butenyl 4-diphosphate + H+ + Nicotinamide adenine dinucleotide - reduced → Dimethylallyl diphosphate + H2O + Nicotinamide adenine dinucleotide  (cytosol)
   Genes: ispH [BSU25160]

10. Dimethylallyltranstransferase, EC 2.5.1.1
   Dimethylallyl diphosphate + Isopentenyl diphosphate → Geranyl diphosphate + Diphosphate  (cytosol)
   Genes: ispA [BSU24280]

11. Geranyltranstransferase, EC 2.5.1.10
   Geranyl diphosphate + Isopentenyl diphosphate → Farnesyl diphosphate + Diphosphate  (cytosol)
   Genes: ispA [BSU24280]

12. 1-hydroxy-2-methyl-2-(E)-butenyl 4-diphosphate reductase (ipdp), EC 1.17.1.2
   1-hydroxy-2-methyl-2-(E)-butenyl 4-diphosphate + H+ + Nicotinamide adenine dinucleotide - reduced → H2O + Isopentenyl diphosphate + Nicotinamide adenine dinucleotide  (cytosol)
   Genes: ispH [BSU25160]

13. Dihydrofolate synthase, EC 6.3.2.12, 6.3.2.17
   ATP + Dihydropteroate + L-Glutamate → ADP + 7,8-Dihydrofolate + H+ + Phosphate  (cytosol)
   Genes: folC [BSU28080]

14. Dihydrofolate reductase, EC 1.5.1.3
   7,8-Dihydrofolate + H+ + Nicotinamide adenine dinucleotide phosphate - reduced ⇌ Nicotinamide adenine dinucleotide phosphate + 5,6,7,8-Tetrahydrofolate  (cytosol)
   Genes: dfrA [BSU21810]

15. L-aspartate oxidase, EC 1.4.3.16
   L-Aspartate + O2 → Hydrogen peroxide + H+ + Iminoaspartate  (cytosol)
   Genes: nadB [BSU27870]

16. Quinolinate synthase, EC 2.5.1.72
   Dihydroxyacetone phosphate + Iminoaspartate → 2 H2O + Phosphate + Quinolinate  (cytosol)
   Genes: nadA [BSU27850]

17. Nicotinate-nucleotide diphosphorylase (carboxylating), EC 2.4.2.19
   2 H+ + 5-Phospho-alpha-D-ribose 1-diphosphate + Quinolinate → CO2 + Nicotinate D-ribonucleotide + Diphosphate  (cytosol)
   Genes: nadC [BSU27860]

18. GTP cyclohydrolase I, EC 3.5.4.16
   GTP + H2O → 2-Amino-4-hydroxy-6-(erythro-1,2,3-trihydroxypropyl)dihydropteridine triphosphate + Formate + H+  (cytosol)
   Genes: folEA [BSU22780]

19. NAD kinase, EC 2.7.1.23
   ATP + Nicotinamide adenine dinucleotide → ADP + H+ + Nicotinamide adenine dinucleotide phosphate  (cytosol)
   Genes: ppnKA [BSU11610]

20. NAD synthase (nh3), EC 6.3.5.1, 6.3.1.5
   ATP + Deamino-NAD+ + Ammonium → AMP + H+ + Nicotinamide adenine dinucleotide + Diphosphate  (cytosol)
   Genes: nadE [BSU03130]

21. O-succinylbenzoate-CoA synthase, EC 4.2.1.113
   2-Succinyl-6-hydroxy-2,4-cyclohexadiene-1-carboxylate → H2O + O-Succinylbenzoate  (cytosol)
   Genes: menC [BSU30780]

22. O-succinylbenzoate-CoA ligase, EC 6.2.1.26
   ATP + Coenzyme A + O-Succinylbenzoate → AMP + Diphosphate + O-Succinylbenzoyl-CoA  (cytosol)
   Genes: menE [BSU30790]

23. Naphthoate synthase, EC 4.1.3.36
   O-Succinylbenzoyl-CoA → Coenzyme A + 1,4-Dihydroxy-2-naphthoate  (cytosol)
   Genes: menB [BSU30800]

24. Isochorismate synthase, EC 5.4.4.2
   Chorismate ⇌ Isochorismate  (cytosol)
   Genes: menF [BSU30830] or dhbC [BSU31990]

Genes: pabC, pabB, pabA, nadB, ispE, dfrA, folC, ispA, ispH, folEA, dxr, dxs, ispF, ppnKA, nadE, ispG, ispD, nadC, menB, nadA, menE, menC, menF, dhbC